One subsystem of 411485.10 (emmamglass/ProbioticsAndWomensHealth), a genome-scale metabolic model of Faecalibacterium prausnitzii M21/2: 8 reactions and 6 genes.
The model file names no subsystems; reactions are grouped by the subsystem or pathway that their identifiers have in BiGG, VMH, KEGG or MetaCyc, so a group may be only a fragment of its pathway.
Gene identifiers with a prefix, such as rru:Rru_A1059, appear to be sequence matches in KEGG and can belong to other species.

1. PYRIDOXINE-4-DEHYDROGENASE-RXN, EC 1.1.1.65
   Pyridoxol + NADP <=> Pyridoxal + NADPH + H+  (cytosol)
   Genes: rru:Rru_A1059 or bur:Bcep18194_B2855

2. Rxnbwi-11.D, EC 2.7.1.35
   ATP + Pyridoxal <=> Pyridoxal phosphate + ADP + H+  (cytosol)
   Genes: fpra:CG447_05035

3. 2.7.1.35 (Plastidal), EC 2.7.1.-
   ATP + Pyridoxol <=> Pyridoxine phosphate + ADP + H+  (cytosol)
   Genes: fpra:CG447_05035

4. 2.7.1.35 (Plastidal)
   PM + ATP <=> Pyridoxamine phosphate + ADP + H+  (cytosol)
   Genes: fpra:CG447_05035

5. O-Phospho-4-hydroxy-L-threonine:2-oxoglutarate aminotransferase, EC 2.6.1.52
   4-(Phosphonooxy)-threonine + 2-Oxoglutarate <=> 2-Oxo-3-hydroxy-4-phosphobutanoate + L-Glutamate  (cytosol)
   Genes: fpa:FPR_01900

6. NAD-dependent threonine 4-phosphate dehydrogenase, EC 1.1.1.262
   NAD + 4-(Phosphonooxy)-threonine <=> 2-Amino-3-oxo-4-phosphonooxybutyrate + NADH + H+  (cytosol)
   Genes: rhk:Kim5_PC00514

7. rxn05116
   H+ + 2-Amino-3-oxo-4-phosphonooxybutyrate => 3-Amino-2-oxopropyl phosphate + CO2  (cytosol)
   Genes: rhk:Kim5_PC00514

8. O-Phospho-4-hydroxy-L-threonine phospho-lyase (adding water), EC 4.2.3.1
   H2O + 4-(Phosphonooxy)-threonine => 4-Hydroxy-L-threonine + Phosphate  (cytosol)
   Genes: fpa:FPR_31290

Subsystem: Vitamin B6 metabolism